One subsystem of 16bestgem Ectocarpus sp7, a genome-scale metabolic model of Ectocarpus: 3 reactions and 21 genes.

1. Acetyl-CoA:acetyl-CoA C-acetyltransferase
   2 acetyl-CoA <=> acetoacetyl-CoA + CoA  (cytosol)
   Genes: (Ec_24_000870_1) or (Ec_22_002850_1) or (Ec_16_001250_1) or (Ec_09_002970_2 and Ec_09_002970_1) or (Ec_19_004630_1) or (Ec_26_003940_1 and Ec_26_003940_2) or (Ec_19_000190_1) or (Ec_11_005740_1) or (Ec_26_003940_2)

2. (S)-3-Hydroxybutanoyl-CoA:NAD+ oxidoreductase
   (S)-3-hydroxybutanoyl-CoA + NAD+ <=> acetoacetyl-CoA + NADH + H+  (cytosol)
   Genes: (Ec_16_001250_1) or (Ec_19_005290_1) or (Ec_19_004630_1) or (Ec_18_002070_1) or (Ec_20_003790_1 and Ec_26_000920_1) or (Ec_17_003190_1 and Ec_17_003190_2) or (Ec_01_008450_1) or (Ec_14_006530_1 and Ec_14_006530_2) or (Ec_17_002410_1) or (Ec_09_002970_2 and Ec_09_002970_1)

3. long-chain-acyl-CoA dehydrogenase
   (5Z)-tetradecenoyl-CoA + an oxidized electron-transfer flavoprotein + H+ => (2E,5Z)-tetradecenoyl-CoA + a reduced electron-transfer flavoprotein  (cytosol)
   Genes: Ec_03_003490_1

Genes: Ec_24_000870_1, Ec_22_002850_1, Ec_16_001250_1, Ec_09_002970_2, Ec_09_002970_1, Ec_19_004630_1, Ec_26_003940_1, Ec_26_003940_2, Ec_19_000190_1, Ec_11_005740_1, Ec_19_005290_1, Ec_18_002070_1, Ec_20_003790_1, Ec_26_000920_1, Ec_17_003190_1, Ec_17_003190_2, Ec_01_008450_1, Ec_14_006530_1, Ec_14_006530_2, Ec_17_002410_1, Ec_03_003490_1

Subsystem: oleate beta-oxidation